blankName (saracardoso/Metabolic_Models): Cysteine and methionine metabolism
Organism: Homo sapiens
40 reactions and 39 genes.

1. MAR03877, EC 3.3.1.1
   H2O + SAH → adenosine + homocysteine  (cytosol)
   Genes: AHCY or AHCYL2 or AHCYL1
   Evidence: PMID 8093102

2. MAR03879, EC 4.2.1.22
   homocysteine + serine → H2O + L-cystathionine  (cytosol)
   Genes: CBS
   Evidence: PMID 681363

3. MAR03881, EC 4.4.1.1
   H2O + L-cystathionine → 2-oxobutyrate + cysteine + H+ + NH3  (cytosol)
   Genes: CTH
   Evidence: PMID 10212249, 629532 Closed in the default model.

4. MAR03912, EC 2.6.1.1, 2.6.1.3
   AKG + cysteine ⇌ glutamate + mercaptopyruvate  (cytosol)
   Genes: GOT1 or GOT2
   Evidence: PMID 7426616, 7719646

5. MAR05391, EC 2.6.1.5
   4-methylthio-2-oxobutanoic acid + glutamate → AKG + methionine  (cytosol)
   Genes: TAT Closed in the default model.

6. MAR08066, EC 2.6.1.1, 2.6.1.3
   3-sulfopyruvate + glutamate ⇌ AKG + L-cysteate  (cytosol)
   Genes: GOT1 or GOT2

7. MAR03875, EC 2.5.1.6
   ATP + H2O + methionine → Pi + PPi + SAM  (cytosol)
   Genes: MAT2B or MAT1A or MAT2A
   Evidence: PMID 7213623

8. MAR05390, EC 1.4.3.2
   H2O + methionine + O2 → 4-methylthio-2-oxobutanoic acid + H+ + H2O2 + NH3  (cytosol)
   Genes: IL4I1 Closed in the default model.

9. Methionine Transaminase, EC 3.1.1.3
   methionine + pyruvate → alanine + 4-Methyl-Thio-Oxo-Butyrate  (cytosol)
   Evidence: PMID 1770796, 3689352, 7848263, 619045 Closed in the default model.

10. Methionine Decarboxylase, EC 3.1.1.3
   H+ + 4-Methyl-Thio-Oxo-Butyrate → CO2 + 3-Methyl-Thio-Propionate  (cytosol)
   Evidence: PMID 100496, 619045 Closed in the default model.

11. MAR03928, EC 2.8.1.2
   H+ + mercaptopyruvate + sulfite → H2S2O3 + pyruvate  (cytosol)
   Genes: MPST or TST
   Evidence: PMID 1953758, 851908 Closed in the default model.

12. L-Cysteine L-Homocysteine-Lyase (Deaminating), EC 4.4.1.1
   cysteine + H2O ⇌ H+ + H2S + NH4+ + pyruvate  (cytosol)
   Genes: CTH
   Evidence: PMID 10212249, 629532

13. MAR04323, EC 4.2.1.22
   H+ + H2S + serine → cysteine + H2O  (cytosol)
   Genes: CBS
   Evidence: PMID 681363 Closed in the default model.

14. MAR03995, EC 1.8.1.9
   cystine + H+ + NADPH ⇌ 2 cysteine + NADP+  (cytosol)
   Genes: ATG9B or TXNRD2 or TXNRD3 or TXNRD1
   Evidence: PMID 18042542

15. MAR04302, EC 4.4.1.1, 4.4.1.8
   cysteine + H2O → 2 H+ + H2S + NH3 + pyruvate  (cytosol)
   Genes: CTH
   Evidence: PMID 10212249, 629532 Closed in the default model.

16. MAR08685
   3-mercaptolactate + cysteine + NAD+ → 3-mercaptolactate-cysteine-disulfide + H+ + NADH  (cytosol) Closed in the default model.

17. Formation of Sulfocysteine
   cysteine + H+ + sulfite → S-Sulfo-L-Cysteine  (cytosol)
   Evidence: PMID 2621485 Closed in the default model.

18. MAR06515, EC 2.8.1.2
   mercaptopyruvate + sulfite → pyruvate + thiosulfate  (cytosol)
   Genes: MPST or TST

19. MAR06518, EC 2.8.1.2
   hydrogen-cyanide + mercaptopyruvate → H+ + pyruvate + thiocyanate  (cytosol)
   Genes: MPST or TST

20. MAR03917, EC 2.1.1.13
   5-methyl-THF + homocysteine → H+ + methionine + THF  (cytosol)
   Genes: MTR
   Evidence: PMID 7961628, 9013615

21. MAR03920, EC 3.1.1.2
   H2O + homocysteine-thiolactone ⇌ H+ + homocysteine  (cytosol)
   Genes: PON1 or PON3 or PON2
   Evidence: PMID 12234471, 11226414

22. Formation of Homocystine
   2 GSH + L-Homocystine ⇌ GSSG + 2 homocysteine  (cytosol)
   Evidence: PMID 6808450, 24302617

23. MAR03919, EC 3.5.1.14
   H2O + N-acetylmethionine → acetate + methionine  (cytosol)
   Genes: ABHD14A-ACY1 or ACY1
   Evidence: PMID 9518469 Closed in the default model.

24. MAR03996, EC 1.8.1.6
   cystine + H+ + NADH → 2 cysteine + NAD+  (cytosol) Closed in the default model.

25. MAR05381
   PAPS + thioredoxin → 2 H+ + oxidized thioredoxin + PAP + sulfite  (cytosol)
   Genes: SULT1A3

26. MAR05385, EC 5.3.1.23
   methylthioribose-1p → S-methyl-5-thio-D-ribulose-1-phosphate  (cytosol)
   Genes: MRI1

27. MAR05386, EC 4.2.1.109
   S-methyl-5-thio-D-ribulose-1-phosphate → 2,3-diketo-5-methylthiopentyl-1-phosphate + H2O  (cytosol)
   Genes: APIP

28. Acireductone Synthase, EC 3.1.3.77
   2,3-diketo-5-methylthiopentyl-1-phosphate + H2O → 1,2-dihydroxy-5-(methylthio)pent-1-en-3-one + Pi  (cytosol)
   Genes: ENOPH1
   Evidence: PMID 21749716

29. Acireductone Dixoygenase 1, EC 1.13.11.54
   1,2-dihydroxy-5-(methylthio)pent-1-en-3-one + O2 → 4-methylthio-2-oxobutanoic acid + formate + 2 H+  (cytosol)
   Genes: ADI1
   Evidence: PMID 21749716

30. MAR05418, EC 2.3.1.1
   CoA + H+ + N-acetylmethionine → acetyl-CoA + methionine  (mitochondria)
   Genes: NAGS
   Evidence: PMID 12594532, 12459178 Closed in the default model.

31. MAR05419, EC 2.3.1.1
   CoA + H+ + N-acetyl-L-cysteine ⇌ acetyl-CoA + cysteine  (mitochondria)
   Genes: NAGS
   Evidence: PMID 8898873, 7126172

32. MAR06519, EC 1.1.1.27
   3-mercaptolactate + NAD+ → H+ + mercaptopyruvate + NADH  (cytosol)
   Genes: LDHB or UEVLD or LDHC or LDHAL6A or LDHAL6B Closed in the default model.

33. MAR06520, EC 2.8.1.1
   hydrogen-cyanide + thiosulfate → H+ + sulfite + thiocyanate  (mitochondria)
   Genes: MPST or TST
   Evidence: PMID 1953758, 9070219 Closed in the default model.

34. MAR04189, EC 1.8.3.1
   H2O + O2 + sulfite → H2O2 + sulfate  (mitochondria)
   Genes: SUOX
   Evidence: PMID 12763039, 16475804, 17459792 Closed in the default model.

35. MAR08062
   dehydroalanine + NADPH + PAPS → L-cysteate + NADP+ + PAP  (cytosol)
   Genes: SULT1A3

36. MAR08068, EC 1.1.1.37
   (S)-3-sulfolactate + NAD+ ⇌ 3-sulfopyruvate + H+ + NADH  (cytosol)
   Genes: MDH1 or MDH1B

37. MAR08069, EC 1.1.1.37
   (S)-3-sulfolactate + NAD+ ⇌ 3-sulfopyruvate + H+ + NADH  (mitochondria)
   Genes: MDH2

38. MAR08067, EC 2.6.1.1, 2.6.1.3
   3-sulfopyruvate + glutamate ⇌ AKG + L-cysteate  (mitochondria)
   Genes: GOT2

39. MAR08682
   cystine + 2 GSH → 2 cysteine + GSSG  (cytosol) Closed in the default model.

40. Hypotaurine Oxidase, Extracellular
   O2 + 2 hypotaurine → 2 taurine  (extracellular) Closed in the default model.